A KEGG organism pathway
Organism: Lysinibacillus macroides (Prokaryotes > Bacteria > Bacilli > Lysinibacillus)
Genes are placed on KEGG's reference pathway by orthology. The organism may not use every step.

## Reaction sequence 1
(1) ADP => dADP. dADP + Thioredoxin disulfide + H2O <=> Thioredoxin + ADP (R02017, EC 1.17.4.1). Catalysed by ribonucleoside-diphosphate reductase alpha chain: I6G82_08845; ribonucleoside-diphosphate reductase beta chain: I6G82_08840.
(2) dADP <=> dATP. ATP + dADP <=> ADP + dATP (R01137, EC 2.7.4.6). Catalysed by nucleoside-diphosphate kinase: ndk (I6G82_11100).
(3) New starting compound: GDP => dGDP. dGDP + Thioredoxin disulfide + H2O <=> GDP + Thioredoxin (R02019, EC 1.17.4.1). Catalysed by ribonucleoside-diphosphate reductase alpha chain: I6G82_08845; ribonucleoside-diphosphate reductase beta chain: I6G82_08840.
(4) dGDP <=> dGTP. ATP + dGDP <=> ADP + dGTP (R01857, EC 2.7.4.6). Catalysed by nucleoside-diphosphate kinase: ndk.
(5) New starting compound: CDP => dCDP. dCDP + Thioredoxin disulfide + H2O <=> Thioredoxin + CDP (R02024, EC 1.17.4.1). Catalysed by ribonucleoside-diphosphate reductase alpha chain: I6G82_08845; ribonucleoside-diphosphate reductase beta chain: I6G82_08840.
(6) dCDP <=> dCTP. ATP + dCDP <=> ADP + dCTP (R02326, EC 2.7.4.6). Catalysed by nucleoside-diphosphate kinase: ndk.
(7) New starting compound: UDP <=> dUDP. dUDP + Thioredoxin disulfide + H2O <=> Thioredoxin + UDP (R02018, EC 1.17.4.1). Catalysed by ribonucleoside-diphosphate reductase alpha chain: I6G82_08845; ribonucleoside-diphosphate reductase beta chain: I6G82_08840.
(8) dUDP <=> dUTP. ATP + dUDP <=> ADP + dUTP (R02331, EC 2.7.4.6). Catalysed by nucleoside-diphosphate kinase: ndk.

## Reaction sequence 2
(1) IMP => Xanthosine 5'-phosphate. IMP + NAD+ + H2O <=> Xanthosine 5'-phosphate + NADH + H+ (R01130, EC 1.1.1.205). Catalysed by IMP dehydrogenase: guaB (I6G82_18755).
(2) Xanthosine 5'-phosphate => GMP. ATP + Xanthosine 5'-phosphate + Ammonia <=> AMP + Diphosphate + GMP (R01230, EC 6.3.5.2). Catalysed by GMP synthase (glutamine-hydrolysing): guaA (I6G82_22255). Alternatively: ATP + Xanthosine 5'-phosphate + L-Glutamine + H2O <=> AMP + Diphosphate + GMP + L-Glutamate (R01231, EC 6.3.5.2). Catalysed by GMP synthase (glutamine-hydrolysing): guaA.
(3) GMP <=> GDP. ATP + GMP <=> ADP + GDP (R00332, EC 2.7.4.8). Catalysed by guanylate kinase: gmk (I6G82_13655).
(4) GDP <=> GTP. ATP + GDP <=> ADP + GTP (R00330, EC 2.7.4.6). Catalysed by nucleoside-diphosphate kinase: ndk.

## Reaction sequence 3
(1) UMP <=> UDP. ATP + UMP <=> ADP + UDP (R00158, EC 2.7.4.22). Catalysed by uridylate kinase: I6G82_13185.
(2) UDP <=> UTP. ATP + UDP <=> ADP + UTP (R00156, EC 2.7.4.6). Catalysed by nucleoside-diphosphate kinase: ndk.
(3) UTP => CTP. ATP + UTP + Ammonia <=> ADP + Orthophosphate + CTP (R00571, EC 6.3.4.2). Catalysed by CTP synthase: I6G82_15715. Alternatively: ATP + UTP + L-Glutamine + H2O <=> ADP + Orthophosphate + CTP + L-Glutamate (R00573, EC 6.3.4.2). Catalysed by CTP synthase: I6G82_15715.
(4) CTP <=> CDP. ATP + CDP <=> ADP + CTP (R00570, EC 2.7.4.6). Catalysed by nucleoside-diphosphate kinase: ndk.

## Reaction sequence 4
(1) IMP => N6-(1,2-Dicarboxyethyl)-AMP. GTP + IMP + L-Aspartate <=> GDP + Orthophosphate + N6-(1,2-Dicarboxyethyl)-AMP (R01135, EC 6.3.4.4). Catalysed by adenylosuccinate synthase: I6G82_19005.
(2) N6-(1,2-Dicarboxyethyl)-AMP => AMP. N6-(1,2-Dicarboxyethyl)-AMP <=> Fumarate + AMP (R01083, EC 4.3.2.2). Catalysed by adenylosuccinate lyase: I6G82_03800, purB (I6G82_22400).
(3) AMP <=> ADP. ATP + AMP <=> 2 ADP (R00127, EC 2.7.4.3). Catalysed by adenylate kinase: I6G82_19900.
(4) ADP <=> ATP. ATP + NDP <=> ADP + Nucleoside triphosphate (R00331, EC 2.7.4.6). Catalysed by nucleoside-diphosphate kinase: ndk.

## Reaction sequence 5 (genes listed for only part of it)
(1) UDP <=> dUDP. Reaction R02018 (I6G82_08845, I6G82_08840), as in step 7 of reaction sequence 1.
(2) dUDP <=> dUTP. Reaction R02331 (ndk), as in step 8 of reaction sequence 1.
(3) dUTP => dUMP. Reaction R02100. No gene is listed for this step.
(4) dUMP => dTMP. dUMP + 5,10-Methylenetetrahydrofolate <=> Dihydrofolate + dTMP (R02101, EC 2.1.1.45). Catalysed by thymidylate synthase: I6G82_07150.
(5) dTMP => dTDP. ATP + dTMP <=> ADP + dTDP (R02094, EC 2.7.4.9). Catalysed by dTMP kinase: I6G82_18500.
(6) dTDP <=> dTTP. ATP + dTDP <=> ADP + dTTP (R02093, EC 2.7.4.6). Catalysed by nucleoside-diphosphate kinase: ndk.

## Further reactions
Adenosine => Inosine. Adenosine + H2O <=> Inosine + Ammonia (R01560, EC 3.5.4.4). Catalysed by purine-nucleoside/S-methyl-5'-thioadenosine phosphorylase / adenosine deaminase: pgeF (I6G82_10760).
Inosine <=> Hypoxanthine. Inosine + Orthophosphate <=> Hypoxanthine + alpha-D-Ribose 1-phosphate (R01863, EC 2.4.2.1). Catalysed by purine-nucleoside phosphorylase: deoD (I6G82_07315); purine-nucleoside/S-methyl-5'-thioadenosine phosphorylase / adenosine deaminase: pgeF.
Guanosine <=> Guanine. Guanosine + Orthophosphate <=> Guanine + alpha-D-Ribose 1-phosphate (R02147, EC 2.4.2.1). Catalysed by purine-nucleoside phosphorylase: deoD; purine-nucleoside/S-methyl-5'-thioadenosine phosphorylase / adenosine deaminase: pgeF.
Adenine <=> AMP. AMP + Diphosphate <=> Adenine + 5-Phospho-alpha-D-ribose 1-diphosphate (R00190, EC 2.4.2.7). Catalysed by adenine phosphoribosyltransferase: I6G82_04060.
Adenine => Hypoxanthine. Adenine + H2O <=> Hypoxanthine + Ammonia (R01244, EC 3.5.4.2). Catalysed by adenine deaminase: I6G82_22455.
Hypoxanthine => IMP. IMP + Diphosphate <=> Hypoxanthine + 5-Phospho-alpha-D-ribose 1-diphosphate (R01132, EC 2.4.2.8). Catalysed by hypoxanthine phosphoribosyltransferase: hpt (I6G82_18290).
GMP => IMP. IMP + Ammonia + NADP+ <=> GMP + NADPH + H+ (R01134, EC 1.7.1.7). Catalysed by GMP reductase: guaC (I6G82_19380).
Deoxyguanosine => dGMP. ATP + Deoxyguanosine <=> ADP + dGMP (R01967, EC 2.7.1.113). Catalysed by deoxyguanosine kinase: I6G82_18670.
Deoxyguanosine <=> Guanine. Deoxyguanosine + Orthophosphate <=> Guanine + 2-Deoxy-D-ribose 1-phosphate (R01969, EC 2.4.2.1). Catalysed by purine-nucleoside phosphorylase: deoD.
Guanine => GMP. GMP + Diphosphate <=> Guanine + 5-Phospho-alpha-D-ribose 1-diphosphate (R01229, EC 2.4.2.22, 2.4.2.8). Catalysed by hypoxanthine phosphoribosyltransferase: hpt; xanthine phosphoribosyltransferase: I6G82_17035.
dGMP <=> dGDP. ATP + dGMP <=> ADP + dGDP (R02090, EC 2.7.4.8). Catalysed by guanylate kinase: gmk.
Uracil => UMP. UMP + Diphosphate <=> Uracil + 5-Phospho-alpha-D-ribose 1-diphosphate (R00966, EC 2.4.2.9). Catalysed by uracil phosphoribosyltransferase: upp (I6G82_15580); pyrimidine operon attenuation protein / uracil phosphoribosyltransferase: pyrR (I6G82_13745).
Uridine => UMP. ATP + Uridine <=> ADP + UMP (R00964, EC 2.7.1.48). Catalysed by uridine kinase: udk (I6G82_04260), I6G82_20905.
Uridine => UMP. GTP + Uridine <=> GDP + UMP (R00968, EC 2.7.1.48). Catalysed by uridine kinase: udk, I6G82_20905.
Uridine <=> Uracil. Uridine + Orthophosphate <=> Uracil + alpha-D-Ribose 1-phosphate (R01876, EC 2.4.2.2). Catalysed by pyrimidine-nucleoside phosphorylase: I6G82_12230.
Cytidine => CMP. ATP + Cytidine <=> ADP + CMP (R00513, EC 2.7.1.48). Catalysed by uridine kinase: udk, I6G82_20905.
CMP <=> CDP. ATP + CMP <=> ADP + CDP (R00512, EC 2.7.4.25). Catalysed by CMP/dCMP kinase: I6G82_11225.
Cytidine => CMP. GTP + Cytidine <=> GDP + CMP (R00517, EC 2.7.1.48). Catalysed by uridine kinase: udk, I6G82_20905.
Cytidine => Uridine. Cytidine + H2O <=> Uridine + Ammonia (R01878, EC 3.5.4.5). Catalysed by cytidine deaminase: I6G82_04615.
Cytidine <=> Cytosine. Cytidine + Orthophosphate <=> Cytosine + alpha-D-Ribose 1-phosphate (R02296, EC 2.4.2.2). Catalysed by pyrimidine-nucleoside phosphorylase: I6G82_12230.
dCMP => dUMP. dCMP + H2O <=> dUMP + Ammonia (R01663, EC 3.5.4.12). Catalysed by dCMP deaminase: I6G82_04345.
dUMP => dUDP. ATP + dUMP <=> ADP + dUDP (R02098, EC 2.7.4.9). Catalysed by dTMP kinase: I6G82_18500.
Deoxyuridine => dUMP. ATP + Deoxyuridine <=> ADP + dUMP (R02099, EC 2.7.1.21). Catalysed by thymidine kinase: I6G82_15635.
Deoxycytidine => dCMP. ATP + Deoxycytidine <=> ADP + dCMP (R01666, EC 2.7.1.74). Catalysed by deoxyadenosine/deoxycytidine kinase: I6G82_18665.
dCMP <=> dCDP. ATP + dCMP <=> ADP + dCDP (R01665, EC 2.7.4.25). Catalysed by CMP/dCMP kinase: I6G82_11225.
Deoxycytidine => Deoxyuridine. Deoxycytidine + H2O <=> Deoxyuridine + Ammonia (R02485, EC 3.5.4.5). Catalysed by cytidine deaminase: I6G82_04615.
dCTP => dUTP. dCTP + H2O <=> dUTP + Ammonia (R02325, EC 3.5.4.13). Catalysed by dCTP deaminase: dcd (I6G82_11705).
Thymidine => dTMP. ATP + Thymidine <=> ADP + dTMP (R01567, EC 2.7.1.21). Catalysed by thymidine kinase: I6G82_15635.
Thymidine <=> Thymine. Thymidine + Orthophosphate <=> Thymine + 2-Deoxy-D-ribose 1-phosphate (R01570, EC 2.4.2.2). Catalysed by pyrimidine-nucleoside phosphorylase: I6G82_12230.
dTTP => dTMP. dTTP + H2O <=> dTMP + Diphosphate (R11323, EC 3.6.1.-). Catalysed by nucleoside triphosphate pyrophosphatase: maf (I6G82_03845).
Adenosine <=> Adenine. Adenosine + Orthophosphate <=> Adenine + alpha-D-Ribose 1-phosphate (R01561, EC 2.4.2.1). Catalysed by purine-nucleoside phosphorylase: deoD; purine-nucleoside/S-methyl-5'-thioadenosine phosphorylase / adenosine deaminase: pgeF.
Xanthine => Xanthosine 5'-phosphate. Xanthosine 5'-phosphate + Diphosphate <=> Xanthine + 5-Phospho-alpha-D-ribose 1-diphosphate (R02142, EC 2.4.2.22, 2.4.2.8). Catalysed by hypoxanthine phosphoribosyltransferase: hpt; xanthine phosphoribosyltransferase: I6G82_17035.
Xanthosine <=> Xanthine. Xanthosine + Orthophosphate <=> Xanthine + alpha-D-Ribose 1-phosphate (R02297, EC 2.4.2.1). Catalysed by purine-nucleoside phosphorylase: deoD.
UTP => UMP. UTP + H2O <=> UMP + Diphosphate (R00662, EC 3.6.1.-). Catalysed by nucleoside triphosphate pyrophosphatase: maf.
CTP => CMP. CTP + H2O <=> CMP + Diphosphate (R00515, EC 3.6.1.-). Catalysed by nucleoside triphosphate pyrophosphatase: maf.
XTP => Xanthosine 5'-phosphate. XTP + H2O <=> Xanthosine 5'-phosphate + Diphosphate (R02720, EC 3.6.1.66). Catalysed by XTP/dITP diphosphohydrolase: I6G82_03465.
dIDP <=> dITP. ATP + dIDP <=> ADP + dITP (R03530, EC 2.7.4.6). Catalysed by nucleoside-diphosphate kinase: ndk.
dITP => 2'-Deoxyinosine 5'-phosphate. dITP + H2O <=> 2'-Deoxyinosine 5'-phosphate + Diphosphate (R03531, EC 3.6.1.66). Catalysed by XTP/dITP diphosphohydrolase: I6G82_03465.
Deoxyinosine <=> Hypoxanthine. Deoxyinosine + Orthophosphate <=> Hypoxanthine + 2-Deoxy-D-ribose 1-phosphate (R02748, EC 2.4.2.1). Catalysed by purine-nucleoside phosphorylase: deoD.
XTP => XDP. XTP + H2O <=> XDP + Orthophosphate (R12589, EC 3.6.1.73). Catalysed by inosine/xanthosine triphosphatase: I6G82_02250.
ITP => IDP. ITP + H2O <=> IDP + Orthophosphate (R00719, EC 3.6.1.73). Catalysed by inosine/xanthosine triphosphatase: I6G82_02250.
IDP <=> ITP. ATP + IDP <=> ADP + ITP (R00722, EC 2.7.4.6). Catalysed by nucleoside-diphosphate kinase: ndk.
dAMP <=> dADP. ATP + dAMP <=> ADP + dADP (R01547, EC 2.7.4.3). Catalysed by adenylate kinase: I6G82_19900.
Deoxyadenosine => dAMP. ATP + Deoxyadenosine <=> ADP + dAMP (R02089, EC 2.7.1.76). Catalysed by deoxyadenosine/deoxycytidine kinase: I6G82_18665.
Deoxyadenosine <=> Adenine. Deoxyadenosine + Orthophosphate <=> Adenine + 2-Deoxy-D-ribose 1-phosphate (R02557, EC 2.4.2.1). Catalysed by purine-nucleoside phosphorylase: deoD.

This pathway is Nucleotide metabolism - Lysinibacillus macroides.
KEGG pathway lmac01232
Class: Pathway map

## Modules complete in this genome
Adenine ribonucleotide biosynthesis, IMP => ADP,ATP (M00049)
Guanine ribonucleotide biosynthesis, IMP => GDP,GTP (M00050)
Pyrimidine ribonucleotide biosynthesis, UMP => UDP/UTP,CDP/CTP (M00052)
Deoxyribonucleotide biosynthesis, ADP/GDP/CDP/UDP => dATP/dGTP/dCTP/dUTP (M00053)
